beta-alanine biosynthesis I in Roseicyclus elongatus
Subsystem of Roseibacterium-elongatum (paromita98/RECONSTRUCTION-OF-GENOME-SCALE-METABOLIC-MODEL), a genome-scale metabolic model of Roseicyclus elongatus. It holds 7 reactions and 10 genes.

reaction | equation | compartment | EC | gene rule | PMID
Putrescine:oxygen oxidoreductase (deaminating) | H2O + O2 + Putrescine => H2O2 + NH3 + 4-Aminobutanal | cytosol | 1.4.3.22 | - | -
1H-Imidazole-4-ethanamine:oxygen oxidoreductase (deaminating) (copper-containing) | H2O + O2 + Histamine => H2O2 + NH3 + Imidazole acetaldehyde | cytosol | 1.4.3.22 | - | -
Tryptamine:oxygen oxidoreductase(deaminating)(flavin-containing) | H2O + O2 + Tryptamine => H2O2 + NH3 + Indoleacetaldehyde | cytosol | 1.4.3.22 | - | -
p-cumic alcohol:NAD+ oxidoreductase | H2O + Betaine aldehyde + NAD => 2 H+ + NADH + BET | cytosol | 1.2.1.8 | NZ_CP004372_1_107631_106252 or NZ_CP004372_1_1262262_1260847 or NZ_CP004372_1_1425931_1427523 or NZ_CP004372_1_1632611_1631493 or NZ_CP004372_1_2197065_2195413 or NZ_CP004372_1_2198510_2197071 or NZ_CP004372_1_2980606_2982090 or NZ_CP004372_1_3537424_3536006 or NZ_CP004372_1_561563_560139 or NZ_CP004372_1_776110_774680 | -
p-Cumic alcohol:NADP+ oxidoreductase | H2O + Betaine aldehyde + NADP <=> 2 H+ + NADPH + BET | cytosol | 1.2.1.8 | NZ_CP004372_1_107631_106252 or NZ_CP004372_1_1262262_1260847 or NZ_CP004372_1_1425931_1427523 or NZ_CP004372_1_1632611_1631493 or NZ_CP004372_1_2197065_2195413 or NZ_CP004372_1_2198510_2197071 or NZ_CP004372_1_2980606_2982090 or NZ_CP004372_1_3537424_3536006 or NZ_CP004372_1_561563_560139 or NZ_CP004372_1_776110_774680 | -
primary-amine oxidase | H2O + O2 + 1,3-Propanediamine => H2O2 + NH3 + 3-Aminopropanal | cytosol | 1.4.3.22 | - | -
rxn03639 | H2O + O2 + N-Methylputrescine => H2O2 + NH3 + 4-Methylaminobutanal | cytosol | 1.4.3.22 | - | -